Cardiolipin Biosynthesis CL(22:5(7Z,10Z,13Z,16Z,19Z)/22:5(4Z,7Z,10Z,13Z,16Z)/16:0/18:0) (SMP0340939)

Organism: Mus musculus
Category: Metabolite Pathway / Metabolic

Description
Cardiolipin (CL) is an important component of the inner mitochondrial membrane where it constitutes about 20% of the total lipid composition. It is essential for the optimal function of numerous enzymes that are involved in mitochondrial energy metabolism (Wikipedia). Cardiolipin biosynthesis occurs mainly in the mitochondria, but there also exists an alternative synthesis route for CDP-diacylglycerol that takes place in the endoplasmic reticulum. This second route may supplement this pathway. All membrane-localized enzymes are coloured dark green in the image. First, dihydroxyacetone phosphate (or glycerone phosphate) from glycolysis is used by the cytosolic enzyme glycerol-3-phosphate dehydrogenase [NAD(+)] to synthesize sn-glycerol 3-phosphate. Second, the mitochondrial outer membrane enzyme glycerol-3-phosphate acyltransferase esterifies an acyl-group to the sn-1 position of sn-glycerol 3-phosphate to form 1-acyl-sn-glycerol 3-phosphate (lysophosphatidic acid or LPA). Third, the enzyme 1-acyl-sn-glycerol-3-phosphate acyltransferase converts LPA into phosphatidic acid (PA or 1,2-diacyl-sn-glycerol 3-phosphate) by esterifying an acyl-group to the sn-2 position of the glycerol backbone. PA is then transferred to the inner mitochondrial membrane to continue cardiolipin synthesis. Fourth, magnesium-dependent phosphatidate cytidylyltransferase catalyzes the conversion of PA into CDP-diacylglycerol. Fifth, CDP-diacylglycerol--glycerol-3-phosphate 3-phosphatidyltransferase synthesizes phosphatidylglycerophosphate (PGP). Sixth, phosphatidylglycerophosphatase and protein-tyrosine phosphatase dephosphorylates PGP to form phosphatidylglycerol (PG). Last, cardiolipin synthase catalyzes the synthesis of cardiolipin by transferring a phosphatidyl group from a second CDP-diacylglycerol to PG. It requires a divalent metal cation cofactor.

References
PMID 3027100, PMID 3755721, PMID 3015943, PMID 1721057, PMID 16682971, PMID 16141072